Amino sugar and nucleotide sugar metabolism in Candidatus Gastranaerophilales sp3 (metagenomic species pangenome msp_0897)
Subsystem of Gut microbiome atlas model msp_0897, a genome-scale metabolic model of Candidatus Gastranaerophilales sp3 (metagenomic species pangenome msp_0897). It holds 14 reactions.
The model file names no subsystems; reactions are grouped by the subsystem or pathway that their identifiers have in BiGG, VMH, KEGG or MetaCyc, so a group may be only a fragment of its pathway.

1. Hexosaminidase, EC 3.2.1.52
   H2O + Chitobiose → 2 N-Acetyl-D-glucosamine  (cytosol)

2. CTP:N-acylneuraminate cytidylyltransferase, EC 2.7.7.43
   CTP + Neu5Ac → PPi + CMP-N-acetylneuraminate  (cytosol)

3. D-Glucosamine 1-phosphate 1,6-phosphomutase, EC 5.4.2.10, 5.4.2.2
   D-Glucosamine1-phosphate ⇌ D-Glucosamine phosphate  (cytosol)

4. CTP:N-acylneuraminate cytidylyltransferase, EC 2.7.7.43
   CTP + NeuNGc → PPi + CMP-NeuNGc  (cytosol)

5. Acetyl-CoA:D-glucosamine-1-phosphate N-acetyltransferase, EC 2.3.1.157, 2.3.1.4
   Acetyl-CoA + D-Glucosamine1-phosphate → CoA + H+ + N-Acetyl-D-glucosamine1-phosphate  (cytosol)

6. UTP:N-acetyl-alpha-D-glucosamine-1-phosphate uridylyltransferase, EC 2.7.7.23
   UTP + N-Acetyl-D-glucosamine1-phosphate ⇌ PPi + UDP-N-acetylglucosamine  (cytosol)

7. UDP-N-acetyl-D-glucosamine 2-epimerase, EC 5.1.3.14
   UDP-N-acetylglucosamine ⇌ UDP-N-acetyl-D-mannosamine  (cytosol)

8. rxn01953, EC 3.1.4.-, 5.1.3.14
   H2O + UDP-N-acetyl-D-mannosamine → UDP + N-Acetyl-D-mannosamine  (cytosol)

9. Phosphoenolpyruvate:UDP-N-acetyl-D-glucosamine, EC 2.5.1.7
   UDP-N-acetylglucosamine + Phosphoenolpyruvate ⇌ Phosphate + H+ + UDP-N-acetylglucosamine enolpyruvate  (cytosol)

10. UDP-N-acetylmuramate:NADP+ oxidoreductase, EC 1.1.1.158
   NADH + H+ + UDP-N-acetylglucosamine enolpyruvate → NAD + UDP-MurNAc  (cytosol)

11. UDP-N-acetylmuramate:NADP+ oxidoreductase, EC 1.1.1.158
   NADPH + H+ + UDP-N-acetylglucosamine enolpyruvate → NADP + UDP-MurNAc  (cytosol)

12. N-acetylmuramate 6-phosphate hydrolase, EC 4.2.1.126
   H2O + MurNAc 6-phosphate → D-Lactate + N-Acetyl-D-glucosamine 6-phosphate  (cytosol)

13. N-Acetyl-D-glucosamine-6-phosphate amidohydrolase, EC 3.5.1.25
   H2O + N-Acetyl-D-glucosamine 6-phosphate → Acetate + D-Glucosamine phosphate  (cytosol)

14. N-Acetyl-D-glucosamine 6-phosphate 2-epimerase, EC 5.1.3.9
   N-Acetyl-D-glucosamine 6-phosphate ⇌ N-Acetylmannosamine 6-phosphate  (cytosol)